One subsystem of SRR9205990.asm1 (Gibbons-Lab/2021_microbiome_course_data), a genome-scale metabolic model of an organism or community that the file does not name: 5 reactions and 5 genes.
The model file names no subsystems; reactions are grouped by the subsystem or pathway that their identifiers have in BiGG, VMH, KEGG or MetaCyc, so a group may be only a fragment of its pathway.

reaction | equation | compartment | EC | gene rule | PMID
Fatty acid  CoA ligase  hexadecanoate | ATP + CoA + Hexadecanoate (n-C16:0) -> AMP + Palmitoyl-CoA (n-C16:0CoA) + Diphosphate | cytosol | 6.2.1.3 | k141_23_93 or k141_39_33 or k141_59_121 or k141_68_73 or k141_74_32 | -
Fatty acid  CoA ligase  hexadecenoate | ATP + CoA + Hexadecenoate (n-C16:1) -> AMP + Hexadecenoyl-CoA (n-C16:1CoA) + Diphosphate | cytosol | - | k141_23_93 or k141_39_33 or k141_59_121 or k141_68_73 or k141_74_32 | -
Fatty acid  CoA ligase  octadecanoate | ATP + CoA + Octadecanoate (n-C18:0) -> AMP + Diphosphate + Stearoyl-CoA (n-C18:0CoA) | cytosol | 6.2.1.3 | k141_39_33 or k141_59_121 or k141_68_73 or k141_74_32 | -
Fatty acid  CoA ligase  octadecenoate | ATP + CoA + Octadecenoate (n-C18:1) -> AMP + Octadecenoyl-CoA (n-C18:1CoA) + Diphosphate | cytosol | - | k141_23_93 or k141_39_33 or k141_59_121 or k141_68_73 or k141_74_32 | -
Fatty-acid--CoA ligase (octanoate) | ATP + CoA + Octanoate (n-C8:0) -> AMP + Octanoyl-CoA (n-C8:0CoA) + Diphosphate | cytosol | 6.2.1.3 | k141_39_33 or k141_59_121 or k141_68_73 | -

Subsystem: Fatty acid activation